Miscellaneous in Campylobacter jejuni RM1221
Subsystem of AGORA2 Campylobacter jejuni RM1221, a genome-scale metabolic model of Campylobacter jejuni RM1221, version 2.01. It holds 11 reactions and 14 genes.

reaction | equation | compartment | EC | gene rule | PMID
AAPAT: ADP:alpha-D-aldose-1-phosphate adenylyltransferase | ADP + beta-L-Aldose 1-phosphate <-> ADP-aldose + phosphate | cytosol | - | WP_002868300.1 | -
AMDH: Amide hydrolase | Amide + H2O <-> R total + Ammonium | cytosol | - | CJE_RS05390 or CJE_RS05210 | -
CSDPGS: cyclic 2,3-diphosphoglycerate synthase | 2,3-bisphosphonato-D-glycerate(5-) + ATP + H+ <-> ADP + Cyclic 2,3-bisphospho-D-glycerate + phosphate | cytosol | - | CJE_RS08835 | -
GLYALDPP: D-Glyceraldehyde 3-phosphate phosphatase | L-arginine + Glyceraldehyde 3-phosphate <-> H+ + L-N2-(2-Carboxyethyl)arginine + phosphate | cytosol | - | CJE_RS04750 or WP_002867472.1 | -
H2CO3D: Carboxylic Acid Dissociation | CO2 + H2O <-> H+ + Bicarbonate | cytosol | 4.2.1.1 | CJE_RS01420 or WP_002859401.1 | -
HMR_9522: Aminoacyl-tRNA Aminoacylhydrolase | N-Substituted-Aminoacyl-tRNA + H2O -> N-Substituted-Amino-Acid + tRNA | cytosol | 3.1.1.29 | CJE_RS07640 | -
OHNADOR: alcohol:NAD+ oxidoreductase | 2-Hydroxymethylnaphthalene + NAD+ <-> 2-Naphthaldehyde + H+ + NADH | cytosol | - | WP_002841626.1 or CJE_RS08530 | -
OHOR: alcohol:NAD+ oxidoreductase | 1-Hydroxymethylnaphthalene + NAD+ <-> 1-Naphthaldehyde + H+ + NADH | cytosol | - | WP_002841626.1 or CJE_RS08530 | -
POHNADOR: primary_alcohol:NAD+ oxidoreductase | Primary alcohol + NAD+ <-> Aldehyde + H+ + NADH | cytosol | - | CJE_RS08530 or WP_002841626.1 | -
PRDX: Peroxidase (Multiple Substrates) | Hydrogen peroxide + methanol -> formaldehyde + 2 H2O | cytosol | 1.11.1.21, 1.11.1.6, 1.11.1.7 | (WP_011049970.1 or CJE_RS07825) or WP_002854219.1 | -
SOHOR: Secondary_alcohol:NAD+ oxidoreductase | Secondary alcohol + NAD+ <-> H+ + Ketone + NADH | cytosol | - | CJE_RS08530 or WP_002841626.1 | -